CP076683 (sDiegoMart/coralme): Murein Recycling
Organism: an organism or community that the file does not name
25 reactions and 15 genes.
The model file names no subsystems; reactions are grouped by the subsystem or pathway that their identifiers have in BiGG, VMH, KEGG or MetaCyc, so a group may be only a fragment of its pathway.

1. Murein D,D-endopeptidase (murein3px4p) (periplasm) (MDDEP2pp), EC 3.4.16.4, 3.4.21.-
   H2O + Two disacharide linked murein units, tripeptide crosslinked tetrapeptide (A2pm->D-ala) (middle of chain) → Two linked disacharide tetrapeptide and tripeptide murein units (uncrosslinked, middle of chain)  (periplasm)
   Genes: G_PA14_24690 [KQ248_13500] or G_PA14_53020 [KQ248_03855]

2. Murein lytic transglycosylase (murein4p3p) (periplasm) (MLTGY2pp), EC 3.2.1.-
   Two linked disacharide tetrapeptide and tripeptide murein units (uncrosslinked, middle of chain) → N-Acetyl-D-glucosamine(anhydrous)N-Acetylmuramyl-tripeptide + N-Acetyl-D-glucosamine(anhydrous)N-Acetylmuramyl-tetrapeptide  (periplasm)
   Genes: G_PA14_12080 [KQ248_07715] or G_PA14_15720 [KQ248_11130] or G_PA14_25000 [KQ248_17625]

3. N-Acetyl-D-glucosamine(anhydrous)N-Acetylmuramyl-tripeptide amidase (periplasm) (AGM3PApp), EC 3.5.1.28
   H2O + N-Acetyl-D-glucosamine(anhydrous)N-Acetylmuramyl-tripeptide → L-alanine-D-glutamate-meso-2,6-diaminoheptanedioate + N-Acetyl-D-glucosamine(anhydrous)N-Acetylmuramic acid  (periplasm)
   Genes: G_PA14_65370 [KQ248_08885]

4. Tripeptide (LalaDgluMdap) transport via ABC system (periplasm) (3PEPTabcpp)
   ATP [cytosol] + H2O [cytosol] + L-alanine-D-glutamate-meso-2,6-diaminoheptanedioate [periplasm] → ADP [cytosol] + Phosphate [cytosol] + H+ [cytosol] + L-alanine-D-glutamate-meso-2,6-diaminoheptanedioate [cytosol]
   Genes: G_PA14_41130 [KQ248_16440] or G_PA14_41140 [KQ248_16445] or G_PA14_41150 [KQ248_16450] or G_PA14_41160 [KQ248_16455]

5. UDP-N-acetylmuramate:L-alanyl-gamma-D-glutamyl-meso-diaminopimelate ligase (UM3PL), EC 6.3.2.-
   ATP + L-alanine-D-glutamate-meso-2,6-diaminoheptanedioate + UDP-N-acetylmuramate → ADP + Phosphate + H+ + UDP-N-acetylmuramoyl-L-alanyl-D-gamma-glutamyl-meso-2,6-diaminopimelate  (cytosol)
   Genes: G_PA14_11845 [KQ248_08850]

6. GlcNAc-anhMurNAc transport in via proton symport (periplasm) (AGMt2pp)
   H+ [periplasm] + N-Acetyl-D-glucosamine(anhydrous)N-Acetylmuramic acid [periplasm] → H+ [cytosol] + N-Acetyl-D-glucosamine(anhydrous)N-Acetylmuramic acid [cytosol]
   Genes: G_PA14_57100 [KQ248_10490]

7. N-Acetyl-D-glucosamine(anhydrous)N-Acetylmuramyl beta -1,4-N-acetylglucosaminidase (AGMH), EC 3.2.1.52
   H2O + N-Acetyl-D-glucosamine(anhydrous)N-Acetylmuramic acid → N-Acetyl-D-glucosamine + 1,6-anhydrous-N-Acetylmuramate  (cytosol)
   Genes: G_PA14_25195 [KQ248_18225]

8. 1,6-anhydrous-N-Acetylmuramate kinase (ANHMK), EC 2.7.1.170
   ATP + H2O + 1,6-anhydrous-N-Acetylmuramate → ADP + H+ + N-acetylmuramate 6-phosphate  (cytosol)
   Genes: G_PA14_08520 [KQ248_00995]

9. GlcNAc-anhMurNAc tripeptide transport in via proton symport (periplasm) (AGM3Pt2pp)
   H+ [periplasm] + N-Acetyl-D-glucosamine(anhydrous)N-Acetylmuramyl-tripeptide [periplasm] → H+ [cytosol] + N-Acetyl-D-glucosamine(anhydrous)N-Acetylmuramyl-tripeptide [cytosol]
   Genes: G_PA14_57100 [KQ248_10490]

10. N-Acetyl-D-glucosamine(anhydrous)N-Acetylmuramyl-tripeptide amidase (AGM3PA)
   H2O + N-Acetyl-D-glucosamine(anhydrous)N-Acetylmuramyl-tripeptide → L-alanine-D-glutamate-meso-2,6-diaminoheptanedioate + N-Acetyl-D-glucosamine(anhydrous)N-Acetylmuramic acid  (cytosol)
   Genes: G_PA14_58670 [KQ248_09105]

11. N-Acetyl-D-glucosamine(anhydrous)N-Acetylmuramyl-tripeptide beta -1,4-N-acetylglucosaminidase (AGM3PH), EC 3.2.1.52
   H2O + N-Acetyl-D-glucosamine(anhydrous)N-Acetylmuramyl-tripeptide → N-Acetyl-D-glucosamine + 1,6-anhydrous-N-Acetylmuramyl-tripeptide  (cytosol)
   Genes: G_PA14_25195 [KQ248_18225]

12. Anhydrous-N-Acetylmuramyl-tripeptide amidase (AM3PA)
   H2O + 1,6-anhydrous-N-Acetylmuramyl-tripeptide → L-alanine-D-glutamate-meso-2,6-diaminoheptanedioate + 1,6-anhydrous-N-Acetylmuramate  (cytosol)
   Genes: G_PA14_58670 [KQ248_09105]

13. N-Acetyl-D-glucosamine(anhydrous)N-Acetylmuramyl-tetrapeptide amidase (periplasm) (AGM4PApp), EC 3.5.1.28
   H2O + N-Acetyl-D-glucosamine(anhydrous)N-Acetylmuramyl-tetrapeptide → L-alanine-D-glutamate-meso-2,6-diaminoheptanedioate-D-alanine + N-Acetyl-D-glucosamine(anhydrous)N-Acetylmuramic acid  (periplasm)
   Genes: G_PA14_65370 [KQ248_08885]

14. Tetrapeptide (LalaDgluMdapDala) transport via ABC system (periplasm) (4PEPTabcpp)
   ATP [cytosol] + H2O [cytosol] + L-alanine-D-glutamate-meso-2,6-diaminoheptanedioate-D-alanine [periplasm] → ADP [cytosol] + Phosphate [cytosol] + H+ [cytosol] + L-alanine-D-glutamate-meso-2,6-diaminoheptanedioate-D-alanine [cytosol]
   Genes: G_PA14_41130 [KQ248_16440] or G_PA14_41140 [KQ248_16445] or G_PA14_41150 [KQ248_16450] or G_PA14_41160 [KQ248_16455]

15. UDP-N-acetylmuramate:L-alanyl-gamma-D-glutamyl-meso-diaminopimelate-D-alanine ligase (UM4PL), EC 6.3.2.-
   ATP + L-alanine-D-glutamate-meso-2,6-diaminoheptanedioate-D-alanine + UDP-N-acetylmuramate → ADP + Phosphate + H+ + UDP-N-acetylmuramoyl-L-alanyl-D-gamma-glutamyl-meso-2,6-diaminopimelate-D-alanine  (cytosol)
   Genes: G_PA14_11845 [KQ248_08850]

16. GlcNAc-anhMurNAc tetrapeptide transport in via proton symport (periplasm) (AGM4Pt2pp)
   H+ [periplasm] + N-Acetyl-D-glucosamine(anhydrous)N-Acetylmuramyl-tetrapeptide [periplasm] → H+ [cytosol] + N-Acetyl-D-glucosamine(anhydrous)N-Acetylmuramyl-tetrapeptide [cytosol]
   Genes: G_PA14_57100 [KQ248_10490]

17. N-Acetyl-D-glucosamine(anhydrous)N-Acetylmuramyl-tetrapeptide amidase (AGM4PA)
   H2O + N-Acetyl-D-glucosamine(anhydrous)N-Acetylmuramyl-tetrapeptide → L-alanine-D-glutamate-meso-2,6-diaminoheptanedioate-D-alanine + N-Acetyl-D-glucosamine(anhydrous)N-Acetylmuramic acid  (cytosol)
   Genes: G_PA14_58670 [KQ248_09105]

18. N-Acetyl-D-glucosamine(anhydrous)N-Acetylmuramyl-tetrapeptide beta -1,4-N-acetylglucosaminidase (AGM4PH), EC 3.2.1.52
   H2O + N-Acetyl-D-glucosamine(anhydrous)N-Acetylmuramyl-tetrapeptide → N-Acetyl-D-glucosamine + 1,6-anhydrous-N-Acetylmuramyl-tetrapeptide  (cytosol)
   Genes: G_PA14_25195 [KQ248_18225]

19. Anhydrous-N-Acetylmuramyl-tetrapeptide amidase (AM4PA)
   H2O + 1,6-anhydrous-N-Acetylmuramyl-tetrapeptide → L-alanine-D-glutamate-meso-2,6-diaminoheptanedioate-D-alanine + 1,6-anhydrous-N-Acetylmuramate  (cytosol)
   Genes: G_PA14_58670 [KQ248_09105]

20. Murein D,D-endopeptidase (murein5px4p) (periplasm) (MDDEP3pp), EC 3.4.16.4, 3.4.21.-
   H2O + Two disacharide linked murein units, pentapeptide crosslinked tetrapeptide (A2pm->D-ala) (middle of chain) → Two linked disacharide pentapeptide and tetrapeptide murein units (uncrosslinked, middle of chain)  (periplasm)
   Genes: G_PA14_24690 [KQ248_13500] or G_PA14_53020 [KQ248_03855]

21. Murein D,D-endopeptidase (murein4px4px4p) (periplasm) (MDDEP4pp), EC 3.4.16.4, 3.4.21.-
   H2O + Three disacharide linked murein units (tetrapeptide crosslinked tetrapeptide (A2pm->D-ala) & tetrapeptide corsslinked tetrapeptide (A2pm->D-ala)) (middle of chain) → Three disacharide linked murein units (tetrapeptide crosslinked tetrapeptide (A2pm->D-ala), one uncrosslinked tetrapaptide) (middle of chain)  (periplasm)
   Genes: G_PA14_24690 [KQ248_13500] or G_PA14_53020 [KQ248_03855]

22. Murein lytic transglycosylase (murein4px4p4p) (periplasm) (MLTGY4pp), EC 3.2.1.-
   Three disacharide linked murein units (tetrapeptide crosslinked tetrapeptide (A2pm->D-ala), one uncrosslinked tetrapaptide) (middle of chain) → N-Acetyl-D-glucosamine(anhydrous)N-Acetylmuramyl-tetrapeptide + Two disacharide linked murein units, tetrapeptide corsslinked tetrapeptide (A2pm->D-ala) (middle of chain)  (periplasm)
   Genes: G_PA14_12080 [KQ248_07715] or G_PA14_15720 [KQ248_11130] or G_PA14_25000 [KQ248_17625]

23. Murein D,D-endopeptidase (murein4px4p) (periplasm) (MDDEP1pp), EC 3.4.16.4, 3.4.21.-
   H2O + Two disacharide linked murein units, tetrapeptide corsslinked tetrapeptide (A2pm->D-ala) (middle of chain) → Two linked disacharide tetrapeptide murein units (uncrosslinked, middle of chain)  (periplasm)
   Genes: G_PA14_24690 [KQ248_13500] or G_PA14_53020 [KQ248_03855]

24. Murein lytic transglycosylase (murein4p4p) (periplasm) (MLTGY1pp), EC 3.2.1.-
   Two linked disacharide tetrapeptide murein units (uncrosslinked, middle of chain) → 2 N-Acetyl-D-glucosamine(anhydrous)N-Acetylmuramyl-tetrapeptide  (periplasm)
   Genes: G_PA14_12080 [KQ248_07715] or G_PA14_15720 [KQ248_11130] or G_PA14_25000 [KQ248_17625]

25. Murein lytic transglycosylase (murein3p3p) (periplasm) (MLTGY3pp), EC 3.2.1.-
   Two linked disacharide tripeptide murein units (uncrosslinked, middle of chain) → 2 N-Acetyl-D-glucosamine(anhydrous)N-Acetylmuramyl-tripeptide  (periplasm)
   Genes: G_PA14_12080 [KQ248_07715] or G_PA14_15720 [KQ248_11130] or G_PA14_25000 [KQ248_17625]

Genes: G_PA14_41130, G_PA14_41140, G_PA14_41150, G_PA14_41160, G_PA14_58670, G_PA14_65370, G_PA14_25195, G_PA14_57100, G_PA14_08520, G_PA14_24690, G_PA14_53020, G_PA14_12080, G_PA14_15720, G_PA14_25000, G_PA14_11845